Plant polysaccharide degradation in Salmonella enterica subsp enterica serovar Agona str 29 O 08
Subsystem of AGORA2 Salmonella enterica subsp enterica serovar Agona str 29 O 08, a genome-scale metabolic model of Salmonella enterica subsp enterica serovar Agona str 29 O 08, version 2.01. It holds 6 reactions and 4 genes.

1. UDP-apiose:apigenin 7-O-beta-D-glucoside 2-O-beta-D-apiofuranosyltransferase (ABGAFT)
   Apigenin 7-O-beta-D-glucoside + UDP-apiose <-> Apigenin 7-O-[beta-D-apiosyl-(1->2)-beta-D-glucoside] + H+ + UDP  (cytosol)
   Genes: SA29_RS22800

2. arabinotriose arabinosidase, periplasmatic (ARABASE3epp)
   Arabinotriose + 2 H2O -> 3 L-arabinose  (periplasm)

3. ATP:L-arabinose 1-phosphotransferase (ARABPT)
   L-arabinose + ATP <-> ADP + beta-L-Arabinose 1-phosphate  (cytosol)
   Genes: WP_000143953.1 or SA29_RS17690

4. a-galactosidase (melibiose) (GALS3), EC 3.2.1.22
   H2O + Melibiose -> D-Galactose + D-glucose  (cytosol)
   Genes: SA29_RS12090

5. a-galactosidase (stachyose) (STYSGH), EC 3.2.1.22
   H2O + Stachyose <-> D-Galactose + Raffinose  (cytosol)
   Genes: SA29_RS12090

6. Raffinose galactohydrolase (RAFGH), EC 3.2.1.22
   H2O + Raffinose -> D-Galactose + Sucrose  (cytosol)
   Genes: SA29_RS12090